SRR9222001.asm1 (Gibbons-Lab/2021_microbiome_course_data): Polyprenyl Metabolism
Organism: an organism or community that the file does not name
6 reactions and 3 genes.
The model file names no subsystems; reactions are grouped by the subsystem or pathway that their identifiers have in BiGG, VMH, KEGG or MetaCyc, so a group may be only a fragment of its pathway.

1. DCPDPS
   Farnesyl diphosphate + 7 Isopentenyl diphosphate -> (E,E,E,E,E,E,E,Z,Z) Decaprenyl diphosphate + 7 Diphosphate  (cytosol)
   MetaNetX MNXR97190

2. UDPDPS2
   (E,E,E,E,E,E,E,Z,Z) Decaprenyl diphosphate + Isopentenyl diphosphate + H+ -> Diphosphate + Undecaprenyl diphosphate  (cytosol)
   Genes: k141_82_56
   MetaNetX MNXR105053

3. Decaprenyl synthase (DPPS), EC 2.5.1.91
   Farnesyl diphosphate + 7 Isopentenyl diphosphate -> All trans Decaprenyl diphosphate + 7 Diphosphate  (cytosol)
   Genes: k141_298_36 or k141_82_56
   Rhea 27802, 27803; KEGG R09249; MetaNetX MNXR97778

4. Undecaprenyl-diphosphate synthase (UDPDPS)
   All trans Decaprenyl diphosphate + Isopentenyl diphosphate + H+ -> Diphosphate + Undecaprenyl diphosphate  (cytosol)
   Genes: k141_82_56
   MetaNetX MNXR105052

5. IPDPUDCT
   Geranylgeranyl diphosphate + 7 Isopentenyl diphosphate + H+ -> 7 Diphosphate + Undecaprenyl diphosphate  (cytosol)
   Genes: k141_82_56

6. 2C-methyl-D-erythritol 2,4 cyclodiphosphate dehydratase (MECDPDH)
   2-C-methyl-D-erythritol 2,4-cyclodiphosphate + H+ -> 1-hydroxy-2-methyl-2-(E)-butenyl 4-diphosphate + H2O  (cytosol)
   Genes: k141_285_6
   MetaNetX MNXR101447